Thiamine metabolism in Salmonella enterica subsp. enterica serovar Typhi str. Ty21a
Subsystem of Path2Models BMID000000142833, a genome-scale metabolic model of Salmonella enterica subsp. enterica serovar Typhi str. Ty21a. It holds 7 reactions and 5 genes.
The model assigns no subsystems; reactions are grouped by the KEGG pathway of their KEGG reaction, so a group may be only a fragment of its pathway. Arrows are two-way because the pipeline did not curate directions.

reaction | equation | compartment | EC | gene rule | PMID
1-Deoxy-D-xylulose-5-phosphate pyruvate-lyase (carboxylating) | H(+) + pyruvate + D-glyceraldehyde 3-phosphate ⇌ CO(2) + 1-deoxy-D-xylulose 5-phosphate(2-) | intracellular | 2.2.1.7 | MetaCyc_GH9O_3154_MONOMER | -
2-methyl-4-amino-5-hydroxymethylpyrimidine-diphosphate:4-methyl-5-(2-phosphoethyl)-thiazole 2-methyl-4-aminopyridine-5-methenyltransferase | H(+) + 2-Methyl-4-amino-5-hydroxymethylpyrimidine diphosphate + 4-methyl-5-(2-phosphonatooxyethyl)thiazole(2-) ⇌ diphosphate(3-) + thiamine(1+) monophosphate(2-) | intracellular | 2.5.1.3 | MetaCyc_GH9O_5142_MONOMER | -
ATP:thiamin-phosphate phosphotransferase | ATP + thiamine(1+) monophosphate(2-) ⇌ ADP + Thiamine diphosphate | intracellular | 2.7.4.16 | MetaCyc_GH9O_3157_MONOMER | -
2-(2-carboxy-4-methylthiazol-5-yl)ethyl phosphate isomerase | 2-(2-carboxy-4-methylthiazol-5-yl)ethyl phosphate ⇌ (R,Z)- 2-(2-carboxy-4-methylthiazol-5(2H)-ylidene)ethyl phosphate | intracellular | 5.3.99.10 | - | -
ATP:4-amino-2-methyl-5-phosphomethylpyrimidine phosphotransferase | 2-Methyl-4-amino-5-hydroxymethylpyrimidine diphosphate + ADP ⇌ ATP + 4-amino-2-methyl-5-phosphonatomethylpyrimidine(2-) | intracellular | 2.7.4.7 | MetaCyc_GH9O_875_MONOMER | -
ATP:4-amino-5-hydroxymethyl-2-methylpyrimidine 5-phosphotransferase | H(+) + ADP + 4-amino-2-methyl-5-phosphonatomethylpyrimidine(2-) ⇌ ATP + 4-amino-5-hydroxymethyl-2-methylpyrimidine | intracellular | 2.7.1.49 | MetaCyc_GH9O_875_MONOMER | -
ATP:4-methyl-5-(2-hydroxyethyl)-thiazole 2-phosphotransferase | H(+) + ADP + 4-methyl-5-(2-phosphonatooxyethyl)thiazole(2-) ⇌ ATP + 5-(2-hydroxyethyl)-4-methylthiazole | intracellular | 2.7.1.50 | MetaCyc_GH9O_874_MONOMER | -

Genes: MetaCyc_GH9O_3157_MONOMER, MetaCyc_GH9O_3154_MONOMER, MetaCyc_GH9O_875_MONOMER, MetaCyc_GH9O_5142_MONOMER, MetaCyc_GH9O_874_MONOMER